Bacterial secretion system - Staphylococcus aureus subsp. aureus 6850 (MSSA)
KEGG pathway saue03070
Organism: Staphylococcus aureus subsp. aureus 6850 (MSSA) (Prokaryotes > Bacteria > Bacilli > Staphylococcus)
The steps and any description are KEGG's general ones. This genome's genes are matched to them by orthology.
Class: Environmental Information Processing > Membrane transport

Genes
secDF (RSAU_001498): bifunctional preprotein translocase subunit SecD/SecF [K12257]
secE (RSAU_000487): preprotein translocase, SecE subunit [K03073]
secG (RSAU_000756): preprotein translocase, SecG subunit [K03075]
secY1 (RSAU_002066): preprotein translocase, SecY subunit [K03076]
secY2 (RSAU_002496): preprotein translocase subunit SecY, putative [K03076]
yajC (RSAU_001499): preprotein translocase, YajC subunit [K03210]
yidC (RSAU_001929): 60Kd inner membrane protein insertase YidC [K03217]
secA1 (RSAU_000728): preprotein translocase, SecA subunit, putative [K03070; EC 7.4.2.8]
secA2 (RSAU_002492): preprotein translocase, subunit SecA, putative [K03070; EC 7.4.2.8]
ftsY (RSAU_001117): signal recognition particle-docking protein FtsY [K03110]
ffh (RSAU_001119): signal recognition particle protein [K03106; EC 3.6.5.4]
tatA (RSAU_000292): twin-arginine protein translocase protein subunit A [K03116]
tatC (RSAU_000291): twin-arginine protein translocase protein subunit C [K03118]
